263.91 (emmamglass/PATHGENN): Glycerolipid metabolism
Organism: Francisella tularensis
5 reactions and 5 genes.
The model file names no subsystems; reactions are grouped by the subsystem or pathway that their identifiers have in BiGG, VMH, KEGG or MetaCyc, so a group may be only a fragment of its pathway.
Gene identifiers with a prefix, such as ftd:AS84_1566, appear to be sequence matches in KEGG and can belong to other species.

reaction | equation | compartment | EC | gene rule | PMID
rxn32139_c: D-Glyceraldehyde:Nad+ Oxidoreductase | H2O + NAD + D-Glyceraldehyde -> NADH + 2 H+ + Glycerate | cytosol | 1.2.1.3 | ftd:AS84_1566 or sld:T261_0279 | -
rxn00615_c: ATP:glycerol 3-phosphotransferase | ATP + Glycerol <-> ADP + H+ + Glycerol-3-phosphate | cytosol | 2.7.1.30 | ftu:FTT_0130 | -
rxn06138_c: 1,2-Diacyl-sn-glycerol 3-phosphate phosphohydrolase | H2O + 1,2-diacyl-sn-glycerol 3-phosphate <-> Phosphate + 1,2-Diacyl-sn-glycerol | cytosol | 3.1.3.4, 3.1.3.81 | ftl:FTL_1728 | -
rxn15536_c: Diacylglycerol Acylhydrolase | H2O + 1,2-Diacyl-sn-glycerol <-> Glyceride + Carboxylic acid + H+ | cytosol | 3.1.1.3, 3.1.1.79 | metg:HT051_13910 | -
rxn15315_c: Triacylglycerol acylhydrolase | Triglyceride + H2O <-> 1,2-Diacyl-sn-glycerol + H+ + Fatty acid | cytosol | 3.1.1.3 | metg:HT051_13910 | -

Genes: ftd:AS84_1566, sld:T261_0279, ftu:FTT_0130, ftl:FTL_1728, metg:HT051_13910